Lactobacillus reuteri strain KLR3005 (Tjmoutinho/Lactobacillus): genome-scale metabolic model of Limosilactobacillus reuteri
File 1598.302.xml in the GitHub repository Tjmoutinho/Lactobacillus.

The model has 1036 reactions, 1138 metabolites and 517 genes. Metabolites by compartment: cytosol 1058, extracellular 80.
The model file names no subsystems; reactions are grouped by the subsystem or pathway that their identifiers have in BiGG, VMH, KEGG or MetaCyc, so a group may be only a fragment of its pathway.

Subsystems (reactions, genes):
- Reactions with no subsystem: 267, 200
- Transport: 88, 64
- Exchange and demand reactions: 81, 0
- Purine metabolism: 51, 40
- Pyrimidine metabolism: 43, 36
- Porphyrin and chlorophyll metabolism: 23, 13
- Glycolysis / Gluconeogenesis: 20, 30
- Arginine and proline metabolism: 18, 13
- Fatty acid biosynthesis: 18, 4
- Pentose and glucuronate interconversions: 16, 20
- Pentose phosphate pathway: 16, 20
- Galactose metabolism: 15, 10
- Fatty acid elongation: 13, 2
- Amino sugar and nucleotide sugar metabolism: 13, 14
- Pantothenate and CoA biosynthesis: 12, 10
- Glycine, serine and threonine metabolism: 12, 15
- Nicotinate and nicotinamide metabolism: 11, 10
- Folate biosynthesis: 10, 6
- Alanine, aspartate and glutamate metabolism: 10, 11
- Cysteine and methionine metabolism: 10, 12
- Propanoate metabolism: 9, 15
- Glycerophospholipid metabolism: 9, 7
- One carbon pool by folate: 9, 6
- Terpenoid backbone biosynthesis: 9, 12
- Ubiquinone and other terpenoid-quinone biosynthesis: 9, 6
- Riboflavin metabolism: 8, 6
- Pyruvate metabolism: 8, 17
- Peptidoglycan biosynthesis: 7, 4
- Streptomycin biosynthesis: 7, 11
- Lysine biosynthesis: 7, 4
- Thiamine metabolism: 7, 7
- Fructose and mannose metabolism: 7, 8
- Naphthalene degradation: 7, 5
- Starch and sucrose metabolism: 6, 5
- Primary bile acid biosynthesis: 6, 4
- Anthocyanin biosynthesis: 6, 1
- Phenylalanine metabolism: 5, 5
- Vitamin B6 metabolism: 5, 2
- Glycerolipid metabolism: 5, 8
- Valine, leucine and isoleucine degradation: 5, 2
- Histidine metabolism: 5, 5
- Glutathione metabolism: 4, 6
- Benzoate degradation: 4, 3
- Phenylpropanoid biosynthesis: 4, 1
- Atrazine degradation: 4, 3
- Geraniol degradation: 4, 2
- Retinol metabolism: 4, 5
- Glyoxylate and dicarboxylate metabolism: 4, 4
- Limonene and pinene degradation: 3, 2
- Methane metabolism: 3, 4
- alpha-Linolenic acid metabolism: 3, 1
- Inositol phosphate metabolism: 3, 2
- Fatty Acid Degradation: 3, 6
- Butanoate metabolism: 3, 2
- Polycyclic aromatic hydrocarbon degradation: 3, 2
- Lysine degradation: 3, 3
- Drug metabolism - cytochrome P450: 3, 4
- Tryptophan metabolism: 3, 2
- Xylene degradation: 3, 2
- D-Glutamine and D-glutamate metabolism: 3, 3
- Citrate cycle (TCA cycle): 2, 6
- Phenylalanine, tyrosine and tryptophan biosynthesis: 2, 1
- Ascorbate and aldarate metabolism: 2, 3
- Taurine and hypotaurine metabolism: 2, 3
- Steroid biosynthesis: 2, 1
- Carbon fixation in photosynthetic organisms: 2, 2
- Aminobenzoate degradation: 2, 2
- Ether lipid metabolism: 2, 1
- Cyanoamino acid metabolism: 2, 3
- Tyrosine metabolism: 2, 5
- superpathway of chorismate metabolism: 2, 1
- Chloroalkane and chloroalkene degradation: 2, 4
- Valine, leucine and isoleucine biosynthesis: 2, 2
- adenosylcobalamin biosynthesis II (aerobic): 2, 1
- D-Alanine metabolism: 2, 2
- Carotenoid biosynthesis: 2, 2
- Zeatin biosynthesis: 2, 1
- Drug metabolism - other enzymes: 2, 2
- S-adenosyl-L-methionine cycle I: 1, 1
- superpathway of (Kdo)2-lipid A biosynthesis: 1, 1
- Ethylbenzene degradation: 1, 1
- (aminomethyl)phosphonate degradation: 1, 1
- Phosphonate and phosphinate metabolism: 1, 1
- 2-deoxy-D-glucose 6-phosphate degradation: 1, 1
- pyruvate fermentation to opines: 1, 1
- L-proline biosynthesis II (from arginine): 1, 1
- fructan biosynthesis: 1, 2
- glycerol degradation I: 1, 1
- citrate lyase activation: 1, 1
- Clavulanic acid biosynthesis: 1, 2
- acetyl-CoA fermentation to butanoate II: 1, 1
- Synthesis and degradation of ketone bodies: 1, 1
- 1,3-propanediol biosynthesis (engineered): 1, 1
- Lipoic acid metabolism: 1, 1
- succinoglycan biosynthesis: 1, 2
- DDT degradation: 1, 1
- Flavone and flavonol biosynthesis: 1, 1
- rubber biosynthesis: 1, 1
- beta-Alanine metabolism: 1, 1
- Nitrogen metabolism: 1, 1
- sophoraflavanone G biosynthesis: 1, 1
- heterolactic fermentation: 1, 1
- ATP biosynthesis: 1, 4
- Dioxin degradation: 1, 1
- Lipopolysaccharide biosynthesis: 1, 1
- superpathway of methylglyoxal degradation: 1, 4
- aerobic respiration I (cytochrome c): 1, 1
- dibenzothiophene desulfurization: 1, 1
- Toluene degradation: 1, 1
- Metabolism of xenobiotics by cytochrome P450: 1, 4
- Glycosphingolipid biosynthesis - ganglio series: 1, 1
- L-lysine biosynthesis V: 1, 1
- Styrene degradation: 1, 1
- C5-Branched dibasic acid metabolism: 1, 2
- sedoheptulose bisphosphate bypass: 1, 2
- pentose phosphate pathway (oxidative branch) I: 1, 1
- 2'-deoxymugineic acid phytosiderophore biosynthesis: 1, 1
- superpathway of pentose and pentitol degradation: 1, 1
- enterobacterial common antigen biosynthesis: 1, 0
- L-isoleucine degradation I: 1, 0
- poly(ribitol phosphate) wall teichoic acid biosynthesis I (B. subtilis): 1, 0

Biomass reaction GramPositiveBiomass auto biomass: 41.2914 ATP + 0.00793966 NAD + 0.00793966 NADP + 0.00793966 CoA + 0.00793966 FAD + 0.00793966 Pyridoxal phosphate + 0.00793966 S-Adenosyl-L-methionine + 0.261005 L-Glutamate + 0.00793966 Heme + 0.00793966 Mn2+ + 0.409331 Glycine + 0.00793966 Zn2+ + 0.267561 L-Alanine + 0.0424026 GTP + 0.323695 L-Lysine + 0.148326 L-Aspartate + 0.00793966 GSH + 0.00793966 Sulfate + 0.193398 L-Arginine + 0.0261242 CTP + 0.261005 L-Glutamine + 0.216753 L-Serine + 0.00793966 TPP + 0.00793966 Cu2+ + 0.113498 L-Methionine + 0.0282247 UTP + 0.00793966 Ca2+ + 0.0544956 L-Tryptophan + 0.176189 L-Phenylalanine + 41.257 H+ + 0.11104 L-Tyrosine + 0.056954 L-Cysteine + 0.00793966 Tetrahydrofolate + 0.00793966 Cl- + 0.34746 L-Leucine + 0.016443 dATP + 0.00793966 Putrescine + 0.0819482 L-Histidine + 0.161028 L-Proline + 0.148326 L-Asparagine + 0.00793966 Co2+ + 0.307716 L-Valine + 0.186842 L-Threonine + 0.00793966 Calomide + 0.00793966 10-Formyltetrahydrofolate + 0.00793966 K+ + 0.00793966 Riboflavin + 0.0104335 dGTP + 0.00793966 Mg + 0.00793966 Spermidine + 0.270429 L-Isoleucine + 0.00793966 5-Methyltetrahydrofolate + 0.0104335 dCTP + 0.016443 TTP + 0.00793966 Siroheme + 0.00180606 Bactoprenyl diphosphate + 0.00793966 Fe2+ + 0.00793966 fe3 + 0.00180606 tcam + 0.00793966 ACP + 0.00793966 2-Demethylmenaquinone 8 + 0.00793966 Menaquinone 8 + 0.00858713 phosphatidylethanolamine dioctadecanoyl + 0.00858713 Phosphatidylglycerol dioctadecanoyl + 0.00793966 Ubiquinone-8 + 0.00180606 Peptidoglycan polymer (n subunits) + 0.00180606 glycerol teichoic acid (n=45), linked, unsubstituted + 0.00180606 glycerol teichoic acid (n=45), linked, D-ala substituted + 0.00180606 glycerol teichoic acid (n=45), linked, glucose substituted + 0.00858713 Diisoheptadecanoylphosphatidylethanolamine + 0.00858713 Dianteisoheptadecanoylphosphatidylethanolamine + 0.00858713 Diisoheptadecanoylphosphatidylglycerol + 0.00858713 Dianteisoheptadecanoylphosphatidylglycerol + 0.00180606 Stearoyllipoteichoic acid (n=24), linked, unsubstituted + 0.00180606 Isoheptadecanoyllipoteichoic acid (n=24), linked, unsubstituted + 0.00180606 Anteisoheptadecanoyllipoteichoic acid (n=24), linked, unsubstituted + 0.00180606 Stearoyllipoteichoic acid (n=24), linked, glucose substituted + 0.00180606 Isoheptadecanoyllipoteichoic acid (n=24), linked, glucose substituted + 0.00180606 Anteisoheptadecanoyllipoteichoic acid (n=24), linked, glucose substituted + 0.00180606 Stearoyllipoteichoic acid (n=24), linked, N-acetyl-D-glucosamine + 0.00180606 Isoheptadecanoyllipoteichoic acid (n=24), linked, N-acetyl-D-glucosamine + 0.00180606 Anteisoheptadecanoyllipoteichoic acid (n=24), linked, N-acetyl-D-glucosamine + 0.00180606 Stearoyllipoteichoic acid (n=24), linked, D-alanine substituted + 0.00180606 Isoheptadecanoyllipoteichoic acid (n=24), linked, D-alanine substituted + 0.00180606 Anteisoheptadecanoyllipoteichoic acid (n=24), linked, D-alanine substituted + 0.00858713 Stearoylcardiolipin (B. subtilis) + 0.00858713 Isoheptadecanoylcardiolipin (B. subtilis) + 0.00858713 Anteisoheptadecanoylcardiolipin (B. subtilis) + Protein biosynthesis + DNA replication + RNA transcription => 45.354 H2O + 41.257 ADP + 41.2491 Phosphate + 0.184899 PPi + 0.00793966 Dimethylbenzimidazole + 0.00793966 Cobinamide + Biomass + 0.00793966 apo-ACP + 0.00722423 Peptidoglycan polymer (n-1 subunits)